B. Blattela germanica iCG238 (Fxe/biomodels): Anaplerotic reactions
Organism: an organism or community that the file does not name
3 reactions and 3 genes.

reaction | equation | compartment | EC | gene rule | PMID
ME2: malic enzyme (NADP) | L-Malate_C4H4O5 + Nicotinamide adenine dinucleotide phosphate_C21H25N7O17P3 -> CO2_CO2 + Nicotinamide adenine dinucleotide phosphate - reduced_C21H26N7O17P3 + Pyruvate_C3H3O3 | cytosol | 1.1.1.40 | BLBBGE_412 | -
PPA: inorganic diphosphatase | H2O_H2O + Diphosphate_HO7P2 -> H+_H + 2 Phosphate_HO4P | cytosol | 3.6.1.1 | BLBBGE_010 | -
PPCK: phosphoenolpyruvate carboxykinase | ATP_C10H12N5O13P3 + Oxaloacetate_C4H2O5 -> ADP_C10H12N5O10P2 + CO2_CO2 + Phosphoenolpyruvate_C3H2O6P | cytosol | 4.1.1.49 | BLBBGE_077 | -